AUG25_reduced_model_CF_WT_P6_Bio141 (LewisLabUCSD/iCHO3K): ALANINE AND ASPARTATE METABOLISM
Organism: an organism or community that the file does not name
8 reactions and 8 genes.

1. L-asparaginase (mitochondrial), EC 3.5.1.1, 3.5.1.38, 3.5.5.4
   l-asparagine + h2o -> l-aspartate(1-) + ammonium  (mitochondrion)
   Genes: Asrgl1

2. aspartate transaminase, EC 2.6.1.1
   l-aspartate(1-) + 2-oxoglutarate <-> l-glutamate(1-) + oxaloacetate  (mitochondrion)
   Genes: Got2

3. 2-Oxoglutaramate amidohydrolase, EC 3.5.1.111, 3.5.1.3
   h2o + 2-oxoglutaramate -> ammonium + 2-oxoglutarate  (cytosol)
   Genes: Nit2

4. aspartate transaminase, EC 2.6.1.1
   l-aspartate(1-) + 2-oxoglutarate <-> l-glutamate(1-) + oxaloacetate  (cytosol)
   Genes: Got1 or Got1l1

5. GAUGE-R00270
   ammonium [cytosol] + 2-oxoglutarate [cytosol] <-> h2o [endoplasmic reticulum] + 4-oxoglutaramate [cytosol]
   Genes: Tat or Nit2

6. alanine racemase, EC 5.1.1.1
   l-alanine <-> d-alanine  (cytosol)
   Genes: Plpbp

7. L-asparaginase, EC 3.5.1.1, 3.5.1.38, 3.5.5.4
   l-asparagine + h2o -> l-aspartate(1-) + ammonium  (cytosol)
   Genes: Asrgl1

8. asparagine synthase (glutamine-hydrolysing), EC 6.3.5.4
   l-aspartate(1-) + atp c10h12n5o13p3 + h2o + l-glutamine -> amp c10h12n5o7p + H+ + diphosphate + l-asparagine + l-glutamate(1-)  (cytosol)
   Genes: Asns